A KEGG organism pathway
Organism: Xanthomonas sp. SI (Prokaryotes > Bacteria > other Gammaproteobacteria > Xanthomonas)
Projected from a reference pathway through KEGG orthologs, so not all of it need apply to this organism.
Only part of this genome's gene assignments is listed here.

Interactions and regulation (reference wiring, genes placed by orthology)
- HEP75_01452 [cheA]/HEP75_02278 [cheA]/HEP75_02285 [cheA] activates HEP75_01445 [cheB]/HEP75_02257 [cheB] by phosphorylation.
- HEP75_01445 [cheB]/HEP75_02257 [cheB] activates and inhibits HEP75_02267 [mcp]/HEP75_02270 [mcp] by demethylation.
- HEP75_02267 [mcp]/HEP75_02270 [mcp] activates HEP75_01452 [cheA]/HEP75_02278 [cheA]/HEP75_02285 [cheA].
- HEP75_02258 [cheD] activates HEP75_02267 [mcp]/HEP75_02270 [mcp].
- HEP75_01446 [cheR]/HEP75_02259 [cheR] activates and inhibits HEP75_02267 [mcp]/HEP75_02270 [mcp] by methylation.

Genes
- HEP75_01446: protein-glutamate O-methyltransferase CheR [K00575; EC 2.1.1.80]
- HEP75_02259: chemotaxis protein methyltransferase cher [K00575; EC 2.1.1.80]
- motC (HEP75_02284): (GenBank) flagellar motor protein [K02556]
- motA (HEP75_03709): (GenBank) flagellar motor protein MotA [K02556]
- HEP75_02283: flagellar motor protein MotD [K02557]
- HEP75_03710: motility protein MotB [K02557]
- HEP75_02267: HAMP domain-containing protein [K03406]
- HEP75_02270: chemotaxis protein [K03406]
- HEP75_01452: chemotaxis protein CheA [K03407; EC 2.7.13.3]
- HEP75_02278: chemotaxis protein CheA [K03407; EC 2.7.13.3]
- HEP75_02285: chemotaxis protein CheA [K03407; EC 2.7.13.3]
- HEP75_02258: chemotaxis protein CheD [K03411; EC 3.5.1.44]
- HEP75_01445: chemotaxis response regulator protein-glutamate methylesterase [K03412; EC 3.1.1.61, 3.5.1.44]
- HEP75_02257: chemotaxis response regulator protein-glutamate methylesterase [K03412; EC 3.1.1.61, 3.5.1.44]

Name of this pathway: Bacterial chemotaxis - Xanthomonas sp. SI
KEGG pathway xai02030
Class: Cellular Processes > Cell motility
